AGORA2 Bacillus thuringiensis serovar thuringiensis str IS5056: Peptide metabolism
Organism: Bacillus thuringiensis serovar thuringiensis str IS5056
18 reactions and 7 genes.

reaction | equation | compartment | EC | gene rule | PMID
ALAASP1c: Hydrolysis of L-alanyl-L-aspartate | L-alanyl-L-aspartate + H2O <-> L-alanine + L-aspartate | cytosol | 3.4.11.23 | (H175_RS27205 or H175_RS00715 or H175_RS07840) or H175_RS24875 or (H175_RS19545 or H175_RS21220) or H175_RS12305 | -
ALAGLN1c: Hydrolysis of L-alanyl-L-glutamine | L-alanyl-L-glutamine + H2O <-> L-alanine + L-glutamine | cytosol | 3.4.11.23 | (H175_RS07840 or H175_RS27205 or H175_RS00715) or H175_RS24875 or (H175_RS19545 or H175_RS21220) or H175_RS12305 | -
ALAGLU1c: Hydrolysis of L-alanyl-L-glutamate | L-alanyl-L-glutamate + H2O <-> L-alanine + L-glutamate | cytosol | 3.4.11.23 | (H175_RS00715 or H175_RS27205 or H175_RS07840) or H175_RS24875 or (H175_RS21220 or H175_RS19545) or H175_RS12305 | -
ALAGLY1c: Hydrolysis of L-alanylglycine | L-alanylglycine + H2O <-> L-alanine + Glycine | cytosol | 3.4.11.23 | (H175_RS07840 or H175_RS27205 or H175_RS00715) or H175_RS24875 or (H175_RS21220 or H175_RS19545) or H175_RS12305 | -
ALAHIS1c: Hydrolysis of L-alanyl-L-histidine | L-alanyl-L-histidine + H2O <-> L-alanine + L-histidine | cytosol | 3.4.11.23 | (H175_RS00715 or H175_RS27205 or H175_RS07840) or H175_RS24875 or (H175_RS21220 or H175_RS19545) or H175_RS12305 | -
ALALEU1c: Hydrolysis of L-alanyl-L-leucine | L-alanyl-L-leucine + H2O <-> L-alanine + L-leucine | cytosol | 3.4.11.23 | (H175_RS27205 or H175_RS00715 or H175_RS07840) or H175_RS24875 or (H175_RS21220 or H175_RS19545) or H175_RS12305 | -
ALATHR1c: Hydrolysis of L-alanyl-L-threonine | L-alanyl-L-threonine + H2O <-> L-alanine + L-threonine | cytosol | 3.4.11.23 | (H175_RS07840 or H175_RS00715 or H175_RS27205) or H175_RS24875 or (H175_RS19545 or H175_RS21220) or H175_RS12305 | -
METALA1c: Hydrolysis of L-methionyl-L-alanine | H2O + L-methionyl-L-alanine <-> L-alanine + L-methionine | cytosol | 3.4.11.23 | (H175_RS07840 or H175_RS27205 or H175_RS00715) or H175_RS24875 or (H175_RS19545 or H175_RS21220) or H175_RS12305 | -
GLYMET1c: Hydrolysis of Glycyl-L-methionine | Glycyl-L-methionine + H2O <-> Glycine + L-methionine | cytosol | 3.4.11.23 | (H175_RS07840 or H175_RS27205 or H175_RS00715) or H175_RS24875 or (H175_RS19545 or H175_RS21220) or H175_RS12305 | -
GLYASN1c: Hydrolysis of Glycyl-L-asparagine | Glycyl-L-asparagine + H2O <-> L-asparagine + Glycine | cytosol | 3.4.11.23 | (H175_RS27205 or H175_RS00715 or H175_RS07840) or H175_RS24875 or (H175_RS21220 or H175_RS19545) or H175_RS12305 | -
GLYASP1c: Hydrolysis of Glycyl-L-aspartate | Glycyl-L-aspartate + H2O <-> L-aspartate + Glycine | cytosol | 3.4.11.23 | (H175_RS27205 or H175_RS00715 or H175_RS07840) or H175_RS24875 or (H175_RS19545 or H175_RS21220) or H175_RS12305 | -
GLYGLN1c: Hydrolysis of Glycyl-L-glutamine | Glycyl-L-glutamine + H2O <-> L-glutamine + Glycine | cytosol | 3.4.11.23 | (H175_RS07840 or H175_RS00715 or H175_RS27205) or H175_RS24875 or (H175_RS21220 or H175_RS19545) or H175_RS12305 | -
GLYGLU1c: Hydrolysis of Glycyl-L-glutamate | Glycyl-L-glutamate + H2O <-> L-glutamate + Glycine | cytosol | 3.4.11.23 | (H175_RS27205 or H175_RS00715 or H175_RS07840) or H175_RS24875 or (H175_RS19545 or H175_RS21220) or H175_RS12305 | -
GLYLEUHYDROc: Hydrolysis of Glycylleucine | Glycylleucine + H2O <-> Glycine + L-leucine | cytosol | 3.4.11.2 | (H175_RS07840 or H175_RS27205 or H175_RS00715) or H175_RS24875 or (H175_RS19545 or H175_RS21220) or H175_RS12305 | -
GLYPHEHYc: Hydrolysis of Glycylphenylalanine | Glycylphenylalanine + H2O <-> Glycine + L-phenylalanine | cytosol | 3.4.11.2 | (H175_RS27205 or H175_RS00715 or H175_RS07840) or H175_RS24875 or (H175_RS21220 or H175_RS19545) or H175_RS12305 | -
GLYPROPRO1c: Hydrolysis of Prolylglycine | Glycylproline + H2O <-> Glycine + L-proline | cytosol | 3.4.13.18 | (H175_RS00715 or H175_RS27205 or H175_RS07840) or H175_RS24875 or (H175_RS21220 or H175_RS19545) or H175_RS12305 | -
GLYTYR1c: Hydrolysis of Glycyl-L-tyrosine | Glycyl-L-tyrosine + H2O <-> Glycine + L-tyrosine | cytosol | 3.4.11.23 | (H175_RS07840 or H175_RS00715 or H175_RS27205) or H175_RS24875 or (H175_RS19545 or H175_RS21220) or H175_RS12305 | -
AMPTASEGC: Gly-Cys aminopeptidase | Gly-Cys + H2O -> L-cysteine + Glycine | cytosol | - | (H175_RS07840 or H175_RS00715 or H175_RS27205) or H175_RS24875 or (H175_RS19545 or H175_RS21220) or H175_RS12305 | -